One subsystem of Lactobacillus oeni DSM 19972 (Tjmoutinho/Lactobacillus), a genome-scale metabolic model of Liquorilactobacillus oeni DSM 19972: 3 reactions and 1 gene.
The model file names no subsystems; reactions are grouped by the subsystem or pathway that their identifiers have in BiGG, VMH, KEGG or MetaCyc, so a group may be only a fragment of its pathway.

1. 4-hydroxy-5-phenyltetrahydro-1,3-oxazin-2-one:NAD+ oxidoreductase, EC 1.1.1.1
   NAD + 4-Hydroxy-5-phenyltetrahydro-1,3-oxazin-2-one ⇌ NADH + H+ + 5-Phenyl-1,3-oxazinane-2,4-dione  (cytosol)
   Genes: 1423777_._3_._peg_._1183

2. alcophosphamide:NAD+ oxidoreductase, EC 1.1.1.1
   NADH + H+ + Aldophosphamide ⇌ NAD + Alcophosphamide  (cytosol)
   Genes: 1423777_._3_._peg_._1183

3. 2-phenyl-1,3-propanediol monocarbamate:NAD+ oxidoreductase, EC 1.1.1.1
   NAD + 2-Phenyl-1,3-propanediol monocarbamate ⇌ NADH + H+ + 3-Carbamoyl-2-phenylpropionaldehyde  (cytosol)
   Genes: 1423777_._3_._peg_._1183

Subsystem: Drug metabolism - cytochrome P450